A KEGG organism pathway
Organism: Paenibacillus sp. 32O-W (Prokaryotes > Bacteria > Bacilli > Paenibacillus)
Genes are placed on KEGG's reference pathway by orthology. The organism may not use every step.

Reaction sequence 1:
(1) D-Ribulose 5-phosphate + Formaldehyde <=> D-arabino-Hex-3-ulose 6-phosphate (R05338, EC 4.1.2.43). Catalysed by 3-hexulose-6-phosphate synthase: IJ21_08240.
(2) D-arabino-Hex-3-ulose 6-phosphate <=> D-Fructose 6-phosphate (R05339, EC 5.3.1.27). Catalysed by 6-phospho-3-hexuloisomerase: IJ21_08250.
(3) D-Fructose 6-phosphate => D-Fructose 1,6-bisphosphate. ATP + D-Fructose 6-phosphate <=> ADP + D-Fructose 1,6-bisphosphate (R00756, EC 2.7.1.11). Catalysed by 6-phosphofructokinase 1: IJ21_35890.
(4) D-Fructose 1,6-bisphosphate <=> D-Glyceraldehyde 3-phosphate. D-Fructose 1,6-bisphosphate <=> Glycerone phosphate + D-Glyceraldehyde 3-phosphate (R01068, EC 4.1.2.13). Catalysed by fructose-bisphosphate aldolase, class II: IJ21_02090.

Reaction sequence 2 (genes listed for only part of it):
(1) Glycine => L-Serine. 5,10-Methylenetetrahydrofolate + Glycine + H2O <=> Tetrahydrofolate + L-Serine (R00945, EC 2.1.2.1). Catalysed by glycine hydroxymethyltransferase: IJ21_05810.
(2) L-Serine => Hydroxypyruvate. Reaction R00588. No gene is listed for this step.
(3) Hydroxypyruvate => D-Glycerate. D-Glycerate + NAD+ <=> Hydroxypyruvate + NADH + H+ (R01388, EC 1.1.1.29). Catalysed by glycerate dehydrogenase: IJ21_15900.
(4) D-Glycerate => 2-Phospho-D-glycerate. Reaction R08572. No gene is listed for this step.
(5) 2-Phospho-D-glycerate <=> Phosphoenolpyruvate. 2-Phospho-D-glycerate <=> Phosphoenolpyruvate + H2O (R00658, EC 4.2.1.11). Catalysed by enolase 1/2/3: IJ21_01570.
(6) Phosphoenolpyruvate => Oxaloacetate. Orthophosphate + Oxaloacetate <=> H2O + Phosphoenolpyruvate + CO2 (R00345, EC 4.1.1.31). Catalysed by phosphoenolpyruvate carboxylase: IJ21_08100.
(7) Oxaloacetate => (S)-Malate. (S)-Malate + NAD+ <=> Oxaloacetate + NADH + H+ (R00342, EC 1.1.1.37). Catalysed by malate dehydrogenase: IJ21_15010.
(8) (S)-Malate => L-Malyl-CoA. Reaction R01256. No gene is listed for this step.
(9) L-Malyl-CoA => Glyoxylate. Reaction R00473. No gene is listed for this step.
(10) Glyoxylate => Glycine. Reaction R00588. No gene is listed for this step.

Further reactions:
(2R)-3-Sulfolactate => 3-Sulfopyruvate. (2R)-3-Sulfolactate + NAD+ <=> 3-Sulfopyruvate + NADH + H+ (R07136, EC 1.1.1.37). Catalysed by malate dehydrogenase: IJ21_15010.
D-Fructose 1,6-bisphosphate => D-Fructose 6-phosphate. D-Fructose 1,6-bisphosphate + H2O <=> D-Fructose 6-phosphate + Orthophosphate (R00762, EC 3.1.3.11). Catalysed by fructose-1,6-bisphosphatase II: IJ21_00800, IJ21_26340, IJ21_41650.
L-Serine => 5,10-Methylenetetrahydromethanopterin. L-Serine + 5,6,7,8-Tetrahydromethanopterin <=> 5,10-Methylenetetrahydromethanopterin + Glycine + H2O (R09099, EC 2.1.2.1). Catalysed by glycine hydroxymethyltransferase: IJ21_05810.
Methylamine => N-Methyl-L-glutamate. Methylamine + L-Glutamate <=> Ammonia + N-Methyl-L-glutamate (R01586, EC 2.1.1.21). Catalysed by methylamine---glutamate N-methyltransferase subunit C: IJ21_17170.

Name of this pathway: Methane metabolism - Paenibacillus sp. 32O-W
KEGG pathway pow00680
Class: Metabolism > Energy metabolism

Modules complete in this genome:
Serine biosynthesis, glycerate-3P => serine (M00020)
Formaldehyde assimilation, ribulose monophosphate pathway (M00345)
